One subsystem of 242231.10 (emmamglass/PATHGENN), a genome-scale metabolic model of Neisseria gonorrhoeae FA 1090: 6 reactions and 1 gene.
The model file names no subsystems; reactions are grouped by the subsystem or pathway that their identifiers have in BiGG, VMH, KEGG or MetaCyc, so a group may be only a fragment of its pathway.
Gene identifiers with a prefix, such as ngo:NGO0679, appear to be sequence matches in KEGG and can belong to other species.

1. 2-(2'-methylthio)ethylmalate hydroxymutase, EC 5.4.4.-
   2-(2'-Methylthio)ethylmalate <-> 3-(2'-Methylthio)ethylmalate  (cytosol)
   Genes: ngo:NGO0679

2. 2-(3'-methylthio)heptylmalate hydroxymutase, EC 5.4.4.-
   2-(7'-Methylthio)heptylmalate <-> 3-(7'-Methylthio)heptylmalate  (cytosol)
   Genes: ngo:NGO0679

3. 2-(3'-methylthio)butylmalate hydroxymutase, EC 5.4.4.-
   2-(4'-Methylthio)butylmalate <-> 3-(4'-Methylthio)butylmalate  (cytosol)
   Genes: ngo:NGO0679

4. 2-(3'-methylthio)pentylmalate hydroxymutase, EC 5.4.4.-
   2-(5'-Methylthio)pentylmalate <-> 3-(5'-Methylthio)pentylmalate  (cytosol)
   Genes: ngo:NGO0679

5. 2-(3'-methylthio)hexylmalate hydroxymutase, EC 5.4.4.-
   2-(6'-Methylthio)hexylmalate <-> 3-(6'-Methylthio)hexylmalate  (cytosol)
   Genes: ngo:NGO0679

6. 2-(3'-methylthio)propylmalate hydroxymutase, EC 5.4.4.-
   2-(3'-Methylthio)propylmalate <-> 3-(3'-Methylthio)propylmalate  (cytosol)
   Genes: ngo:NGO0679

Subsystem: Glucosinolate biosynthesis